AGORA 1.03 Bacteroides timonensis AP1: Pyruvate metabolism
Organism: Bacteroides timonensis AP1
15 reactions and 21 genes.

1. acetate kinase (ACKr), EC 2.7.2.1, 2.7.2.15
   acetate + ATP <=> Acetyl phosphate + ADP  (cytosol)
   Genes: g.207957.CDS.5677

2. phosphotransacetylase (PTAr), EC 2.3.1.8
   Acetyl-CoA + phosphate <=> Acetyl phosphate + CoA  (cytosol)
   Genes: g.207957.CDS.5090

3. alcohol dehydrogenase (glycerol) (ALCD19), EC 1.1.1.21, 1.1.1.72
   D-Glyceraldehyde + H+ + NADH <=> Glycerol + NAD+  (cytosol)
   Genes: g.207957.CDS.5388 or g.207957.CDS.2491 or g.207957.CDS.5382 or g.207957.CDS.2147 or g.207957.CDS.2404 or g.207957.CDS.4027 or g.207957.CDS.2443

4. alcohol dehydrogenase (butanol) (ALCD4), EC 1.1.1, 1.1.1.-
   butanol + NAD+ <=> Butanal + H+ + NADH  (cytosol)
   Genes: g.207957.CDS.1702 and unknown gene

5. D-Lactate dehydrogenase irreversible (D_LACD)
   2 Ferricytochrome c + (R)-lactate => 2 Ferrocytochrome C + 2 H+ + pyruvate  (cytosol)
   Genes: g.207957.CDS.5120

6. D-Lactate Dehydrogenase (LDH_D), EC 1.1.1.28
   (R)-lactate + NAD+ <=> H+ + NADH + pyruvate  (cytosol)
   Genes: g.207957.CDS.5120 or g.207957.CDS.5120

7. pyruvate formate lyase (PFL), EC 2.3.1.54
   CoA + pyruvate => Acetyl-CoA + Formate  (cytosol)
   Genes: g.207957.CDS.5132 or (g.207957.CDS.5710 or g.207957.CDS.4319)

8. Acetyl-CoA:carbon-dioxide ligase (ADP-forming) (ACCOACL)
   Acetyl-CoA + Carboxybiotin-carboxyl-carrier protein => Holocarboxylase (biotin covalent bound to Lys residue of apoC) + Malonyl-CoA  (cytosol)
   Genes: g.207957.CDS.5589 and g.207957.CDS.5589

9. Pyruvate-flavodoxin oxidoreductase (EC 1.2.7.-) (POR4)
   Acetyl-CoA + CO2 + Reduced ferredoxin <=> CoA + Oxidized ferredoxin + H+ + pyruvate  (cytosol)
   Genes: g.207957.CDS.102

10. S lactate acetaldehyde lyase formate forming, irreversible (LACLi)
   (S)-lactate => acetaldehyde + Formate  (cytosol)
   Genes: g.207957.CDS.3626

11. Lactaldehyde reductase (glycolaldehyde) (LCAR2)
   glycolaldehyde + H+ + NADH <=> 1,2-Ethanediol + NAD+  (cytosol)
   Genes: g.207957.CDS.3529

12. D-lactate dehydrogenase (LDH_D2)
   (R)-lactate + Ubiquinone-8 => pyruvate + Ubiquinol-8  (cytosol)
   Genes: g.207957.CDS.5120

13. Malic Enzyme (NADP) (ME2), EC 1.1.1.40
   (S)-malate(2-) + NADP+ => CO2 + NADPH + pyruvate  (cytosol)
   Genes: g.207957.CDS.1427

14. Methylglyoxal Synthase (MGSA), EC 4.2.3.3
   Dihydroxyacetone phosphate => methylglyoxal + phosphate  (cytosol)
   Genes: g.207957.CDS.2710

15. Lactoylglutathione Lyase (LGTHL), EC 4.4.1.5
   Reduced glutathione + methylglyoxal => (R)-S-lactoylglutathionate(1-)  (cytosol)
   Genes: g.207957.CDS.5758

Genes: g.207957.CDS.5589, g.207957.CDS.5677, g.207957.CDS.5388, g.207957.CDS.2491, g.207957.CDS.5382, g.207957.CDS.2147, g.207957.CDS.2404, g.207957.CDS.4027, g.207957.CDS.2443, g.207957.CDS.1702, g.207957.CDS.5120, g.207957.CDS.3626, g.207957.CDS.3529, g.207957.CDS.5758, g.207957.CDS.1427, g.207957.CDS.2710, g.207957.CDS.5132, g.207957.CDS.5710, g.207957.CDS.4319, g.207957.CDS.102, g.207957.CDS.5090